# Cardiolipin Biosynthesis CL(8:0/14:0/24:0/25:0) (SMP0230309)

Organism: Homo sapiens
Category: Metabolite Pathway / Metabolic

## Reactions among these elements
1. Dihydroxyacetone phosphate + NADH => Glycerol 3-phosphate + NAD; catalyst: Glycerol-3-phosphate dehydrogenase [NAD(+)], cytoplasmic (GPD1)
2. Octanoyl-CoA + Glycerol 3-phosphate => Coenzyme A + LysoPA(8:0/0:0); catalyst: Glycerol-3-phosphate acyltransferase (GPAM)
3. LysoPA(8:0/0:0) + Tetradecanoyl-CoA  => Coenzyme A + PA(8:0/14:0); catalyst: 1-Acyl-sn-glycerol-3-phosphate acyltransferase epsilon

## Proteins
Glycerol-3-phosphate dehydrogenase [NAD(+)], cytoplasmic (GPD1, P21695); 1-Acyl-sn-glycerol-3-phosphate acyltransferase epsilon (AGPAT5, Q9NUQ2); Phosphatidate cytidylyltransferase 2 (CDS2, O95674); CDP-diacylglycerol--glycerol-3-phosphate 3-phosphatidyltransferase, mitochondrial (PGS1, Q32NB8); Phosphatidylglycerophosphatase and protein-tyrosine phosphatase 1 (PTPMT1, Q8WUK0); Cardiolipin synthase (CRLS1, Q9UJA2); Glycerol-3-phosphate acyltransferase

## Genes in the diagram
GPAM

## Metabolites
Coenzyme A; Cytidine monophosphate; Cytidine triphosphate; Dihydroxyacetone phosphate; Glycerol 3-phosphate; Hydrogen Ion; LysoPA(8:0/0:0); NAD; NADH; Octanoyl-CoA; PA(8:0/14:0); PG(16:0/16:0); Phosphate; Pyrophosphate; Tetradecanoyl-CoA ; Water

## Summary
Cardiolipin (CL) is an important component of the inner mitochondrial membrane where it constitutes about 20% of the total lipid composition. It is essential for the optimal function of numerous enzymes that are involved in mitochondrial energy metabolism (Wikipedia). Cardiolipin biosynthesis occurs mainly in the mitochondria, but there also exists an alternative synthesis route for CDP-diacylglycerol that takes place in the endoplasmic reticulum. This second route may supplement this pathway. All membrane-localized enzymes are coloured dark green in the image. First, dihydroxyacetone phosphate (or glycerone phosphate) from glycolysis is used by the cytosolic enzyme glycerol-3-phosphate dehydrogenase [NAD(+)] to synthesize sn-glycerol 3-phosphate. Second, the mitochondrial outer membrane enzyme glycerol-3-phosphate acyltransferase esterifies an acyl-group to the sn-1 position of sn-glycerol 3-phosphate to form 1-acyl-sn-glycerol 3-phosphate (lysophosphatidic acid or LPA). Third, the enzyme 1-acyl-sn-glycerol-3-phosphate acyltransferase converts LPA into phosphatidic acid (PA or 1,2-diacyl-sn-glycerol 3-phosphate) by esterifying an acyl-group to the sn-2 position of the glycerol backbone. PA is then transferred to the inner mitochondrial membrane to continue cardiolipin synthesis. Fourth, magnesium-dependent phosphatidate cytidylyltransferase catalyzes the conversion of PA into CDP-diacylglycerol. Fifth, CDP-diacylglycerol--glycerol-3-phosphate 3-phosphatidyltransferase synthesizes phosphatidylglycerophosphate (PGP). Sixth, phosphatidylglycerophosphatase and protein-tyrosine phosphatase dephosphorylates PGP to form phosphatidylglycerol (PG). Last, cardiolipin synthase catalyzes the synthesis of cardiolipin by transferring a phosphatidyl group from a second CDP-diacylglycerol to PG. It requires a divalent metal cation cofactor.

## References
PMID 16678169, PMID 21173190, PMID 22409430, PMID 16460752, PMID 24549054, PMID 7772607, PMID 14702039, PMID 17974005